One subsystem of Escherichia_7 (cgj-tang/MAMBO_MCMC_run), a genome-scale metabolic model of Escherichia coli B088: 4 reactions and 5 genes.
The model file names no subsystems; reactions are grouped by the subsystem or pathway that their identifiers have in BiGG, VMH, KEGG or MetaCyc, so a group may be only a fragment of its pathway.

1. UDP-N-acetylmuramate:L-alanine ligase (ADP-forming), EC 6.3.2.8
   ATP + L-Alanine + UDP-MurNAc -> ADP + Phosphate + H+ + UDP-N-acetylmuramoyl-L-alanine  (cytosol_0)
   Genes: fig|550672.3.peg.4363

2. UDP-N-acetylmuramoyl-L-alanine:D-glutamate ligase(ADP-forming), EC 6.3.2.9
   ATP + D-Glutamate + UDP-N-acetylmuramoyl-L-alanine -> ADP + Phosphate + H+ + UDP-N-acetylmuramoyl-L-alanyl-D-glutamate  (cytosol_0)
   Genes: fig|550672.3.peg.4360

3. glutamate racemase, EC 5.1.1.3
   L-Glutamate <-> D-Glutamate  (cytosol_0)
   Genes: (fig|550672.3.peg.4051) or (fig|550672.3.peg.3883)

4. D glutamate hydro lyase cyclizing 5 oxo D proline forming, EC 4.2.1.48
   D-Glutamate <-> H2O + 5-Oxo-D-proline  (cytosol_0)
   Genes: fig|550672.3.peg.2654

Genes: fig|550672.3.peg.2654, fig|550672.3.peg.4363, fig|550672.3.peg.4360, fig|550672.3.peg.4051, fig|550672.3.peg.3883

Subsystem: D-Glutamine and D-glutamate metabolism